AGORA2 Acinetobacter baumannii ABNIH18: Pentose phosphate pathway
Organism: Acinetobacter baumannii ABNIH18
16 reactions and 14 genes.

1. Deoxyribokinase (DRBK), EC 2.7.1.15
   ATP + 2-deoxy-D-ribose -> 2-deoxy-D-ribose 5-phosphate(2-) + ADP + H+  (cytosol)
   Genes: ABNIH18_RS30865
   Rhea 30874; KEGG R02750; MetaNetX MNXR97781

2. Sedoheptulose 1,7-bisphosphate D-glyceraldehyde-3-phosphate-lyase (FBA3), EC 4.1.2.13
   Sedoheptulose 1,7-bisphosphate <-> Dihydroxyacetone phosphate + D-Erythrose 4-phosphate  (cytosol)
   Genes: ABNIH18_RS24215
   MetaNetX MNXR2186

3. Transaldolase (TALA), EC 2.2.1.2
   Glyceraldehyde 3-phosphate + Sedoheptulose 7-phosphate <-> D-Erythrose 4-phosphate + D-Fructose 6-phosphate  (cytosol)
   Genes: 1094482.3.2489_41.peg
   KEGG R01827; MetaNetX MNXR104715

4. Transketolase (TKT2), EC 2.2.1.1
   D-Erythrose 4-phosphate + D-xylulose 5-phosphate(2-) <-> D-Fructose 6-phosphate + Glyceraldehyde 3-phosphate  (cytosol)
   Genes: 1094482.3.151_43.peg or 1094482.3.152_44.peg or 1094482.3.3261_42.peg
   KEGG R01830; MetaNetX MNXR104869

5. 2-dehydro-3-deoxy-D-gluconate-6-phosphate (EDA_R), EC 4.1.2.14
   2-Dehydro-3-deoxy-D-gluconate 6-phosphate <-> Glyceraldehyde 3-phosphate + Pyruvate  (cytosol)
   Genes: 1094482.3.1442_1.peg
   MetaNetX MNXR55318

6. Transketolase (TKT1), EC 2.2.1.1
   alpha-D-Ribose 5-phosphate + D-xylulose 5-phosphate(2-) <-> Glyceraldehyde 3-phosphate + Sedoheptulose 7-phosphate  (cytosol)
   Genes: 1094482.3.151_43.peg or 1094482.3.152_44.peg or 1094482.3.3261_42.peg
   MetaNetX MNXR104868

7. Glucose dehydrogenase (ubiquinone-8 as acceptor), periplasmatic (GLCDepp)
   D-glucose [periplasm] + H2O [periplasm] + Ubiquinone-8 [cytosol] -> D-gluconate [periplasm] + H+ [periplasm] + Ubiquinol-8 [cytosol]

8. gluconokinase (GNK), EC 2.7.1.12
   ATP + D-gluconate -> 6-Phospho-D-gluconate + ADP + H+  (cytosol)
   Genes: ABNIH18_RS27760
   Rhea 19436; KEGG R01737; MetaNetX MNXR100390

9. 6-phosphogluconate dehydratase (EDD), EC 4.2.1.12
   6-Phospho-D-gluconate -> 2-Dehydro-3-deoxy-D-gluconate 6-phosphate + H2O  (cytosol)
   Genes: 1094482.3.1441_2.peg
   MetaNetX MNXR1874

10. beta-D-Glucose:quinone 1-oxoreductase (menaquinone) (GNOXmq)
   beta D-glucose + Menaquinone 8 <-> Gluconolactone + Menaquinol 8  (cytosol)
   Genes: 1094482.3.947_17.peg

11. beta-D-Glucose:quinone 1-oxoreductase (ubiquinone), irreversible (GNOXuqi)
   beta D-glucose + Ubiquinone-8 -> Gluconolactone + Ubiquinol-8  (cytosol)
   Genes: 1094482.3.947_17.peg

12. Phosphopentomutase (PPM), EC 5.4.2.-, 5.4.2.2, 5.4.2.7
   alpha-D-Ribose 1-phosphate <-> alpha-D-Ribose 5-phosphate  (cytosol)
   MetaNetX MNXR103115

13. Phosphoribosylpyrophosphate Synthetase (PRPPS), EC 2.7.6.1
   ATP + alpha-D-Ribose 5-phosphate <-> AMP + H+ + 5-Phospho-alpha-D-ribose 1-diphosphate  (cytosol)
   Genes: ABNIH18_RS35790 or ABNIH18_RS32630
   MetaNetX MNXR103215

14. Ribose-5-Phosphate Isomerase (RPI), EC 5.3.1.6
   alpha-D-Ribose 5-phosphate <-> D-ribulose 5-phosphate(2-)  (cytosol)
   Genes: 1094482.3.2083_39.peg
   MetaNetX MNXR104084

15. Ribulose 5-Phosphate 3-Epimerase (RPE), EC 5.1.3.1
   D-ribulose 5-phosphate(2-) <-> D-xylulose 5-phosphate(2-)  (cytosol)
   Genes: ABNIH18_RS30070
   KEGG R01529; MetaNetX MNXR104083

16. Ribokinase (RBK), EC 2.7.1.15
   ATP + D-ribose -> ADP + H+ + alpha-D-Ribose 5-phosphate  (cytosol)
   Genes: ABNIH18_RS30865
   MetaNetX MNXR103431